Glutathione metabolism in Homo sapiens
Subsystem of ecModel_batch (SysBioChalmers/EnzymeConstrained_humanModels), a genome-scale metabolic model of Homo sapiens. It holds 65 reactions and 24 genes.

reaction | equation | compartment | EC | gene rule | PMID
(arm) | 2 GSH + H2O2 => pmet_HMR_4120 | extracellular | - | PRDX1 or PRDX6 or PRDX5 or GPX8 or PRDX3 or GPX4 or PRDX2 or GPX2 or GPX3 or GPX1 | -
(No1) | 2.9026e-07 prot_Q06830 + pmet_HMR_4120 => GSSG + 2 H2O | extracellular | - | PRDX1 | -
(No2) | 2.9026e-07 prot_P30041 + pmet_HMR_4120 => GSSG + 2 H2O | extracellular | - | PRDX6 | -
(No3) | 2.9026e-07 prot_P30044 + pmet_HMR_4120 => GSSG + 2 H2O | extracellular | - | PRDX5 | -
(No4) | 4.1459e-07 prot_Q8TED1 + pmet_HMR_4120 => GSSG + 2 H2O | extracellular | - | GPX8 | -
(No5) | 2.9026e-07 prot_P30048 + pmet_HMR_4120 => GSSG + 2 H2O | extracellular | - | PRDX3 | -
(No6) | 3.0525e-06 prot_P36969 + pmet_HMR_4120 => GSSG + 2 H2O | extracellular | - | GPX4 | -
(No7) | 2.9026e-07 prot_P32119 + pmet_HMR_4120 => GSSG + 2 H2O | extracellular | - | PRDX2 | -
(No8) | 4.1459e-07 prot_P18283 + pmet_HMR_4120 => GSSG + 2 H2O | extracellular | - | GPX2 | -
(No9) | 4.1459e-07 prot_P22352 + pmet_HMR_4120 => GSSG + 2 H2O | extracellular | - | GPX3 | -
(No10) | 4.1459e-07 prot_P07203 + pmet_HMR_4120 => GSSG + 2 H2O | extracellular | - | GPX1 | -
(arm) | GSH + H2O => pmet_HMR_4176 | extracellular | - | GGT1 or GGT7 or GGT6 | -
(No1) | 2.4155e-07 prot_P19440 + pmet_HMR_4176 => cys-gly + glutamate | extracellular | - | GGT1 | -
(arm) | cys-gly + H2O => pmet_HMR_4329 | extracellular | - | LAP3 or NPEPPS | -
(No1) | 2.3481e-06 prot_P28838 + pmet_HMR_4329 => cysteine + glycine | extracellular | - | LAP3 | -
(No2) | 1.9701e-06 prot_P55786 + pmet_HMR_4329 => cysteine + glycine | extracellular | - | NPEPPS | -
(No2) | 2.4155e-07 prot_Q9UJ14 + pmet_HMR_4176 => cys-gly + glutamate | extracellular | - | GGT7 | -
(No3) | 2.4155e-07 prot_Q6P531 + pmet_HMR_4176 => cys-gly + glutamate | extracellular | - | GGT6 | -
(No1) | GSSG [cytosol] + H+ [cytosol] + NADH [cytosol] + 1.3228e-06 prot_P00390 [extracellular] => 2 GSH [cytosol] + NAD+ [cytosol] | several | - | GSR | -
(arm) | 2 GSH + H2O2 => pmet_HMR_4116 | cytosol | - | PRDX1 or PRDX6 or PRDX5 or GPX8 or PRDX3 or GPX4 or PRDX2 or GPX2 or GPX3 or GPX1 | -
(No1) | pmet_HMR_4116 [cytosol] + 2.9026e-07 prot_Q06830 [extracellular] => GSSG [cytosol] + 2 H2O [cytosol] | several | - | PRDX1 | -
(No2) | 2.9026e-07 prot_P30041 [extracellular] + pmet_HMR_4116 [cytosol] => GSSG [cytosol] + 2 H2O [cytosol] | several | - | PRDX6 | -
(No3) | pmet_HMR_4116 [cytosol] + 2.9026e-07 prot_P30044 [extracellular] => GSSG [cytosol] + 2 H2O [cytosol] | several | - | PRDX5 | -
(No4) | pmet_HMR_4116 [cytosol] + 4.1459e-07 prot_Q8TED1 [extracellular] => GSSG [cytosol] + 2 H2O [cytosol] | several | - | GPX8 | -
(No5) | pmet_HMR_4116 [cytosol] + 2.9026e-07 prot_P30048 [extracellular] => GSSG [cytosol] + 2 H2O [cytosol] | several | - | PRDX3 | -
(No6) | pmet_HMR_4116 [cytosol] + 3.0525e-06 prot_P36969 [extracellular] => GSSG [cytosol] + 2 H2O [cytosol] | several | - | GPX4 | -
(No7) | pmet_HMR_4116 [cytosol] + 2.9026e-07 prot_P32119 [extracellular] => GSSG [cytosol] + 2 H2O [cytosol] | several | - | PRDX2 | -
(No8) | pmet_HMR_4116 [cytosol] + 4.1459e-07 prot_P18283 [extracellular] => GSSG [cytosol] + 2 H2O [cytosol] | several | - | GPX2 | -
(No9) | pmet_HMR_4116 [cytosol] + 4.1459e-07 prot_P22352 [extracellular] => GSSG [cytosol] + 2 H2O [cytosol] | several | - | GPX3 | -
(No10) | pmet_HMR_4116 [cytosol] + 4.1459e-07 prot_P07203 [extracellular] => GSSG [cytosol] + 2 H2O [cytosol] | several | - | GPX1 | -
(arm) | GSH + H2O => pmet_HMR_4175 | cytosol | - | GGT1 or GGT7 or GGT6 | -
(No1) | pmet_HMR_4175 [cytosol] + 2.4155e-07 prot_P19440 [extracellular] => cys-gly [cytosol] + glutamate [cytosol] | several | - | GGT1 | -
(arm) | cys-gly + H2O => pmet_HMR_4328 | cytosol | - | LAP3 or NPEPPS | -
(No1) | pmet_HMR_4328 [cytosol] + 2.3481e-06 prot_P28838 [extracellular] => cysteine [cytosol] + glycine [cytosol] | several | - | LAP3 | -
(No1) | ATP [cytosol] + cysteine [cytosol] + glutamate [cytosol] + 3.3875e-05 prot_P48506 [extracellular] + 3.3875e-05 prot_P48507 [extracellular] => ADP [cytosol] + gamma-glutamyl-cysteine [cytosol] + H+ [cytosol] + Pi [cytosol] | several | - | GCLC and GCLM | -
(No1) | ATP [cytosol] + gamma-glutamyl-cysteine [cytosol] + glycine [cytosol] + 1.7715e-05 prot_P48637 [extracellular] => ADP [cytosol] + GSH [cytosol] + H+ [cytosol] + Pi [cytosol] | several | - | GSS | -
(arm) | alanine + GSH => pmet_HMR_8769 | cytosol | - | GGT1 or GGT7 or GGT6 | -
(No1) | 2.4155e-07 prot_P19440 [extracellular] + pmet_HMR_8769 [cytosol] => (5-L-glutamyl)-L-amino acid [extracellular] + cys-gly [extracellular] | several | - | GGT1 | -
(arm) | (5-L-glutamyl)-L-amino acid => pmet_HMR_8770 | extracellular | - | GGCT or GGACT | -
(No1) | 1.5179e-05 prot_O75223 [extracellular] + pmet_HMR_8770 [extracellular] => 5-oxoproline [cytosol] + alanine [cytosol] | several | - | GGCT | -
(No1) | 5-oxoproline [cytosol] + ATP [cytosol] + 2 H2O [cytosol] + 0.0023742 prot_O14841 [extracellular] => ADP [cytosol] + glutamate [cytosol] + H+ [cytosol] + Pi [cytosol] | several | - | OPLAH | -
(No2) | 1.5179e-05 prot_Q9BVM4 [extracellular] + pmet_HMR_8770 [extracellular] => 5-oxoproline [cytosol] + alanine [cytosol] | several | - | GGACT | -
(No2) | 2.4155e-07 prot_Q9UJ14 [extracellular] + pmet_HMR_8769 [cytosol] => (5-L-glutamyl)-L-amino acid [extracellular] + cys-gly [extracellular] | several | - | GGT7 | -
(No3) | 2.4155e-07 prot_Q6P531 [extracellular] + pmet_HMR_8769 [cytosol] => (5-L-glutamyl)-L-amino acid [extracellular] + cys-gly [extracellular] | several | - | GGT6 | -
(arm) | gamma-glutamyl-cysteine => pmet_HMR_4708 | cytosol | - | GGCT or GGACT | -
(No1) | pmet_HMR_4708 [cytosol] + 1.5179e-05 prot_O75223 [extracellular] => 5-oxoproline [cytosol] + cysteine [cytosol] | several | - | GGCT | -
(No2) | pmet_HMR_4708 [cytosol] + 1.5179e-05 prot_Q9BVM4 [extracellular] => 5-oxoproline [cytosol] + cysteine [cytosol] | several | - | GGACT | -
(No2) | pmet_HMR_4328 [cytosol] + 1.9701e-06 prot_P55786 [extracellular] => cysteine [cytosol] + glycine [cytosol] | several | - | NPEPPS | -
(No2) | pmet_HMR_4175 [cytosol] + 2.4155e-07 prot_Q9UJ14 [extracellular] => cys-gly [cytosol] + glutamate [cytosol] | several | - | GGT7 | -
(No3) | pmet_HMR_4175 [cytosol] + 2.4155e-07 prot_Q6P531 [extracellular] => cys-gly [cytosol] + glutamate [cytosol] | several | - | GGT6 | -
(No1) | GSSG [mitochondria] + H+ [mitochondria] + NADH [mitochondria] + 1.3228e-06 prot_P00390 [extracellular] => 2 GSH [mitochondria] + NAD+ [mitochondria] | several | - | GSR | -
(arm) | 2 GSH + H2O2 => pmet_HMR_4121 | mitochondria | - | PRDX1 or PRDX6 or PRDX5 or GPX8 or PRDX3 or GPX4 or PRDX2 or GPX2 or GPX3 or GPX1 | -
(No1) | 2.9026e-07 prot_Q06830 [extracellular] + pmet_HMR_4121 [mitochondria] => GSSG [mitochondria] + 2 H2O [mitochondria] | several | - | PRDX1 | -
(No2) | 2.9026e-07 prot_P30041 [extracellular] + pmet_HMR_4121 [mitochondria] => GSSG [mitochondria] + 2 H2O [mitochondria] | several | - | PRDX6 | -
(No3) | 2.9026e-07 prot_P30044 [extracellular] + pmet_HMR_4121 [mitochondria] => GSSG [mitochondria] + 2 H2O [mitochondria] | several | - | PRDX5 | -
(No4) | 4.1459e-07 prot_Q8TED1 [extracellular] + pmet_HMR_4121 [mitochondria] => GSSG [mitochondria] + 2 H2O [mitochondria] | several | - | GPX8 | -
(No5) | 2.9026e-07 prot_P30048 [extracellular] + pmet_HMR_4121 [mitochondria] => GSSG [mitochondria] + 2 H2O [mitochondria] | several | - | PRDX3 | -
(No6) | 3.0525e-06 prot_P36969 [extracellular] + pmet_HMR_4121 [mitochondria] => GSSG [mitochondria] + 2 H2O [mitochondria] | several | - | GPX4 | -
(No7) | 2.9026e-07 prot_P32119 [extracellular] + pmet_HMR_4121 [mitochondria] => GSSG [mitochondria] + 2 H2O [mitochondria] | several | - | PRDX2 | -
(No8) | 4.1459e-07 prot_P18283 [extracellular] + pmet_HMR_4121 [mitochondria] => GSSG [mitochondria] + 2 H2O [mitochondria] | several | - | GPX2 | -
(No9) | 4.1459e-07 prot_P22352 [extracellular] + pmet_HMR_4121 [mitochondria] => GSSG [mitochondria] + 2 H2O [mitochondria] | several | - | GPX3 | -
(No10) | 4.1459e-07 prot_P07203 [extracellular] + pmet_HMR_4121 [mitochondria] => GSSG [mitochondria] + 2 H2O [mitochondria] | several | - | GPX1 | -
(No1) | formylglutathione [cytosol] + H+ [cytosol] + NADH [cytosol] + 5.4466e-07 prot_P11766 [extracellular] => hydroxymethylglutathione [cytosol] + NAD+ [cytosol] | several | - | ADH5 | -
(reversible) (No1) | hydroxymethylglutathione [cytosol] + NAD+ [cytosol] + 1.5288e-07 prot_P11766 [extracellular] => formylglutathione [cytosol] + H+ [cytosol] + NADH [cytosol] | several | - | ADH5 | -
(No1) | formylglutathione [cytosol] + H2O [cytosol] + 4.9374e-08 prot_P10768 [extracellular] => formate [cytosol] + GSH [cytosol] + H+ [cytosol] | several | - | ESD | -